Pyruvate metabolism in Escherichia coli N1
Subsystem of AGORA2 Escherichia coli N1, a genome-scale metabolic model of Escherichia coli N1, version 2.01. It holds 34 reactions and 66 genes.

- (3S)-citramalyl-CoA(5-) <-> Water + itaconyl-CoA(5-) in the cytosol. L-Citramalyl-CoA hydro-lyase, encoded by ECN1_RS04380.
- Aminoacetaldehyde + Water + Nicotinamide adenine dinucleotide <-> Glycine + 2 proton + Nicotinamide adenine dinucleotide - reduced in the cytosol. aldehyde dehydrogenase (aminoacetaldehyde, nad[c]) (EC 1.2.1.3), encoded by WP_000183980.1 or WP_000153502.1 or WP_001075706.1 or WP_000115978.1.
- (R)-Acetoin <-> (S)-Acetoin in the cytosol. (R)-Acetoin racemase, encoded by WP_000816280.1 or ECN1_RS05900.
- Nicotinamide adenine dinucleotide + (S)-2-Hydroxyglutarate <-> 2-Oxoglutarate + proton + Nicotinamide adenine dinucleotide - reduced in the cytosol. (S)-alpha-hydroxyglutarate dehydrogenase, encoded by WP_001817039.1.
- Carbon dioxide + Nicotinamide adenine dinucleotide - reduced + Succinyl-CoA -> 2-Oxoglutarate + Coenzyme A + Nicotinamide adenine dinucleotide in the cytosol. 2-Oxogluterate synthase (EC 1.2.4.2, 1.8.1.4, 2.3.1.61), encoded by ECN1_RS18960 or ECN1_RS18955.
- D-Glyceraldehyde + proton + Nicotinamide adenine dinucleotide - reduced <-> Glycerol + Nicotinamide adenine dinucleotide in the cytosol. alcohol dehydrogenase (glycerol) (EC 1.1.1.1), encoded by ECN1_RS15490 or WP_000700812.1 or ECN1_RS16325 or ECN1_RS20690 or ECN1_RS01600 or WP_000737336.1 or ECN1_RS04865.
- Water + (S)-lactaldehyde + Nicotinamide adenine dinucleotide -> 2 proton + L-lactate + Nicotinamide adenine dinucleotide - reduced in the cytosol. Lactaldehyde Dehydrogenase (EC 1.2.1.22), encoded by ECN1_RS04870 or ECN1_RS15740.
- L-lactate -> Acetaldehyde + Formate in the cytosol. S lactate acetaldehyde lyase formate forming, encoded by ECN1_RS01280.
- Acetaldehyde + Coenzyme A + Nicotinamide adenine dinucleotide <-> Acetyl-CoA + proton + Nicotinamide adenine dinucleotide - reduced in the cytosol. acetaldehyde dehydrogenase (acetylating) (EC 1.2.1.10), encoded by ECN1_RS16325 or WP_000044320.1 or ECN1_RS10335.
- Acetyl-CoA + Carboxybiotin-carboxyl-carrier protein -> Holocarboxylase (biotin covalent bound to Lys residue of apoC) + Malonyl-CoA in the cytosol. Acetyl-CoA:carbon-dioxide ligase (ADP-forming) (EC 6.4.1.2), encoded by ECN1_RS0123745 and ECN1_RS21110.
- Acetyl-CoA + Carbon dioxide + Reduced ferredoxin <-> Coenzyme A + Oxidized ferredoxin + proton + Pyruvate in the cytosol. Pyruvate-flavodoxin oxidoreductase (EC 1.2.7.-) (EC 1.2.7.1), encoded by ECN1_RS15805.
- Propanal + Pyruvate <-> 4-Hydroxy-2-oxohexanoate in the cytosol. 4-hydroxy-2-oxohexanoate pyruvate-lyase (propanal-forming), encoded by WP_001013503.1 or ECN1_RS20565.
- D-lactate + Nicotinamide adenine dinucleotide <-> proton + Nicotinamide adenine dinucleotide - reduced + Pyruvate in the cytosol. D-Lactate Dehydrogenase (EC 1.1.1.28), encoded by (ECN1_RS11820 or ECN1_RS15795) or (ECN1_RS15795 or ECN1_RS11820).
- Coenzyme A + Pyruvate -> Acetyl-CoA + Formate in the cytosol. pyruvate formate lyase (EC 2.3.1.54), encoded by (ECN1_RS18265 or ECN1_RS03150 or ECN1_RS07145 or ECN1_RS12075) or (ECN1_RS03145 or ECN1_RS18260 or ECN1_RS12070).
- Acetyl-CoA + hydrogenphosphate <-> Acetyl phosphate + Coenzyme A in the cytosol. phosphotransacetylase (EC 2.3.1.8), encoded by WP_000086730.1 or ECN1_RS11000.
- Acetate + ATP <-> Acetyl phosphate + ADP in the cytosol. acetate kinase (EC 2.7.2.1), encoded by (ECN1_RS11005 or WP_000095707.1 or ECN1_RS07140) or ECN1_RS07140.
- Acetyl phosphate + Water -> Acetate + proton + hydrogenphosphate in the cytosol. acylphosphatase (2) (EC 3.6.1.7), encoded by ECN1_RS12395.
- Acetate + Diphosphate -> Acetyl phosphate + hydrogenphosphate in the cytosol. Pyrophosphate:acetate phosphotransferase, encoded by ECN1_RS19740 or WP_000661676.1 or ECN1_RS20725 or WP_000855388.1.
- Formate + proton -> Carbon dioxide + Hydrogen in the cytosol. Formate-hydrogen lyase (EC 1.2.1.2, 1.12.1.2), no gene assigned.
- Water + Pyruvate + Ubiquinone-8 -> Acetate + Carbon dioxide + Ubiquinol-8 in the cytosol. pyruvate oxidase (EC 1.2.2.2), encoded by ECN1_RS17995.
- proton + O2 + hydrogenphosphate + Pyruvate -> Acetyl phosphate + Carbon dioxide + Hydrogen peroxide in the cytosol. pyruvate oxidase (EC 1.2.3.3), encoded by WP_000815385.1.
- 2 Ferricytochrome c + L-lactate -> 2 Ferrocytochrome C + 2 proton + Pyruvate in the cytosol. L-Lactate dehydrogenase, irreversible, encoded by ECN1_RS04805.
- L-lactate + Ubiquinone-8 -> Pyruvate + Ubiquinol-8 in the cytosol. L-Lactate dehydrogenase (ubiquinone) (EC 1.1.2.3), encoded by ECN1_RS04805.
- L-lactate + Menaquinone 8 -> Menaquinol 8 + Pyruvate in the cytosol. L-Lactate dehydrogenase (menaquinone) (EC 1.1.2.3), encoded by ECN1_RS04805.
- glycolaldehyde + proton + Nicotinamide adenine dinucleotide - reduced <-> 1,2-Ethanediol + Nicotinamide adenine dinucleotide in the cytosol. Lactaldehyde reductase (glycolaldehyde), encoded by ECN1_RS08720 or WP_000013588.1.
- L-malate + Nicotinamide adenine dinucleotide phosphate -> Carbon dioxide + Nicotinamide adenine dinucleotide phosphate - reduced + Pyruvate in the cytosol. Malic Enzyme (NADP) (EC 1.1.1.40), encoded by WP_000342642.1 or ECN1_RS10295.
- glycerone + Phosphoenolpyruvate -> Dihydroxyacetone phosphate + Pyruvate in the cytosol. Dihydroxyacetone phosphotransferase (EC 2.7.1.121), encoded by ECN1_RS16530 or ECN1_RS16530 or ECN1_RS16530 or ECN1_RS16525 or ECN1_RS16530 or ECN1_RS16520.
- Dihydroxyacetone phosphate -> methylglyoxal + hydrogenphosphate in the cytosol. Methylglyoxal Synthase (EC 4.2.3.3), encoded by ECN1_RS12365 or WP_000424181.1.
- Reduced glutathione + methylglyoxal -> (R)-S-lactoylglutathionate(1-) in the cytosol. Lactoylglutathione Lyase (EC 4.4.1.5), encoded by ECN1_RS14740 or WP_001237796.1.
- Water + (R)-S-lactoylglutathionate(1-) -> Reduced glutathione + proton + D-lactate in the cytosol. Hydroxyacylglutathione Hydrolase (EC 3.1.2.6), encoded by ECN1_RS20975 or WP_001052721.1.
- 2 Ferricytochrome c + D-lactate -> 2 Ferrocytochrome C + 2 proton + Pyruvate in the cytosol. D-Lactate dehydrogenase irreversible (EC 1.1.2.4, 1.1.2.5), encoded by ECN1_RS11820 or ECN1_RS15795.
- D-lactate + Ubiquinone-8 -> Pyruvate + Ubiquinol-8 in the cytosol. D-lactate dehydrogenase (EC 1.1.2.4), encoded by ECN1_RS11820 or ECN1_RS15795.
- Carbon dioxide + Water + Phosphoenolpyruvate -> proton + Oxaloacetate + hydrogenphosphate in the cytosol. phosphoenolpyruvate carboxylase (EC 4.1.1.31), encoded by ECN1_RS03125 or WP_001005579.1.
- Oxaloacetate + Diphosphate -> Carbon dioxide + Phosphoenolpyruvate + hydrogenphosphate in the cytosol. Pyrophosphate:oxaloacetate carboxy-lyase (transphosphorylating), encoded by ECN1_RS08115 or WP_000122078.1.